# Vitamin B6 metabolism - Burkholderia pseudomallei TSV202
KEGG pathway but00750
Organism: Burkholderia pseudomallei TSV202 (Prokaryotes > Bacteria > Betaproteobacteria > Burkholderia)
The steps and any description are KEGG's general ones. This genome's genes are matched to them by orthology.
Class: Metabolism > Metabolism of cofactors and vitamins

Pyridoxal phosphate biosynthesis, erythrose-4P => pyridoxal-P (module M00124, partly present):
(1) D-Erythrose 4-phosphate <=> 4-Phospho-D-erythronate. Reaction R01825. No gene is listed for this step.
(2) 4-Phospho-D-erythronate <=> 2-Oxo-3-hydroxy-4-phosphobutanoate. Reaction R04210. No gene is listed for this step.
(3) 2-Oxo-3-hydroxy-4-phosphobutanoate <=> O-Phospho-4-hydroxy-L-threonine. O-Phospho-4-hydroxy-L-threonine + 2-Oxoglutarate <=> 2-Oxo-3-hydroxy-4-phosphobutanoate + L-Glutamate (R05085, EC 2.6.1.52). Catalysed by phosphoserine aminotransferase: serC (X994_365), serC (X994_3630).
(4) O-Phospho-4-hydroxy-L-threonine => 2-Amino-3-oxo-4-phosphonooxybutyrate. O-Phospho-4-hydroxy-L-threonine + NAD+ <=> 2-Amino-3-oxo-4-phosphonooxybutyrate + NADH + H+ (R05681, EC 1.1.1.262). Catalysed by 4-hydroxythreonine-4-phosphate dehydrogenase: pdxA (X994_2055).
(5) 2-Amino-3-oxo-4-phosphonooxybutyrate => 3-Amino-2-oxopropyl phosphate. 2-Amino-3-oxo-4-phosphonooxybutyrate <=> 3-Amino-2-oxopropyl phosphate + CO2 (R07406, EC 1.1.1.262). Catalysed by 4-hydroxythreonine-4-phosphate dehydrogenase: pdxA.
(6) 3-Amino-2-oxopropyl phosphate => Pyridoxine phosphate. 3-Amino-2-oxopropyl phosphate + 1-Deoxy-D-xylulose 5-phosphate <=> Pyridoxine phosphate + Orthophosphate + 2 H2O (R05838, EC 2.6.99.2). Catalysed by pyridoxine 5-phosphate synthase: pdxJ (X994_7).
(7) Pyridoxine phosphate => Pyridoxal phosphate. Pyridoxine phosphate + Oxygen <=> Hydrogen peroxide + Pyridoxal phosphate (R00278, EC 1.4.3.5). Catalysed by pyridoxamine 5'-phosphate oxidase: pdxH (X994_1882).

Further reactions:
O-Phospho-4-hydroxy-L-threonine => 4-Hydroxy-L-threonine. O-Phospho-4-hydroxy-L-threonine + H2O <=> 4-Hydroxy-L-threonine + Orthophosphate (R05086, EC 4.2.3.1). Catalysed by threonine synthase: thrC (X994_612).
Pyridoxal => Pyridoxal phosphate. ATP + Pyridoxal <=> ADP + Pyridoxal phosphate (R00174, EC 2.7.1.35). Catalysed by pyridoxine kinase: X994_35.
Pyridoxine <=> Pyridoxal. Pyridoxine + Oxygen <=> Pyridoxal + Hydrogen peroxide (R01711, EC 1.4.3.5). Catalysed by pyridoxamine 5'-phosphate oxidase: pdxH.
Pyridoxine => Pyridoxine phosphate. ATP + Pyridoxine <=> ADP + Pyridoxine phosphate (R01909, EC 2.7.1.35). Catalysed by pyridoxine kinase: X994_35.
Pyridoxamine phosphate => Pyridoxal phosphate. Pyridoxamine phosphate + H2O + Oxygen <=> Pyridoxal phosphate + Ammonia + Hydrogen peroxide (R00277, EC 1.4.3.5). Catalysed by pyridoxamine 5'-phosphate oxidase: pdxH.
Pyridoxamine <=> Pyridoxal. Pyridoxamine + H2O + Oxygen <=> Pyridoxal + Ammonia + Hydrogen peroxide (R01710, EC 1.4.3.5). Catalysed by pyridoxamine 5'-phosphate oxidase: pdxH.
Pyridoxamine => Pyridoxamine phosphate. ATP + Pyridoxamine <=> ADP + Pyridoxamine phosphate (R02493, EC 2.7.1.35). Catalysed by pyridoxine kinase: X994_35.
